68892.124 (emmamglass/ProbioticsAndWomensHealth): Reactions with no subsystem
Organism: Streptococcus infantis
80 reactions and 82 genes.
The model names genes by KEGG entries, such as salq:SYNTR_0622. These are probably homologs, not this organism's own genes.

reaction | equation | compartment | EC | gene rule | PMID
3'(2'),5'-BISPHOSPHATE-NUCLEOTIDASE-RXN | Adenosine 3-5-bisphosphate + H2O => Phosphate + AMP | cytosol | 3.1.3.7 | salq:SYNTR_0622 or dal:Dalk_2742 or sip:N597_03650 | -
[enzyme]-S-sulfanylcysteine:tRNA-uridine sulfurtransferase(ATP-hydrolysing) | tRNA uridine + C15812 + ATP <=> tRNA containing s2U + C15811 + PPi + AMP | cytosol | 2.8.1.4 | sor:SOR_1848 | -
ATP:adenylylsulfate 3'-phosphotransferase | Adenylylselenate + ATP <=> 3'-Phosphoadenylylselenate + ADP + H+ | cytosol | 2.7.1.25 | fer:FNB15_04195 or rpe:RPE_1761 or cfm:BJL90_12025 or bvl:BF3285c1_0489 or gur:Gura_3828 or bob:GN304_01215 | -
Reduced-Riboflavin:Nad+ Oxidoreductase | Riboflavin + NADH + 2 H+ <=> Reduced riboflavin + NAD | cytosol | 1.5.1.30, 1.5.1.41 | lpw:LpgJCM5343_16820 or lpw:LpgJCM5343_16810 or lga:LGAS_1750 | -
Fadh2:Nad+ Oxidoreductase | FAD + NADH + H+ <=> FADH2 + NAD | cytosol | 1.5.1.37 | lpw:LpgJCM5343_16820 or lpw:LpgJCM5343_16810 or lga:LGAS_1750 | -
Cyanoglycoside glucohydrolase | Cyanoglycoside + H2O <=> Cyanohydrin + D-Glucose | cytosol | 3.2.1.21 | now:GBF35_11770 or noa:BKM31_32915 | -
B-Galactosidase | D-Glucose + Galactose => LACT + H2O | cytosol | 3.2.1.108, 3.2.1.23 | snx:SPNOXC05930 or sgw:D7D53_05820 | -
tRNA-guanine:queuine tRNA-ribosyltransferase | Base Q + tRNA guanine <=> tRNA queuine + Guanine | cytosol | 2.4.2.29 | spv:SPH_2213 or psf:PSE_3210 | -
dTDPglucose 4-epimerase | dTDPglucose <=> dTDP-galactose | cytosol | 5.1.3.2 | spv:SPH_1720 | -
Hydrogen Sulfide Nadp Oxidoreductase | H2S + 3 H2O + NADP <=> Sulfite + NADPH + 5 H+ | cytosol | - | papi:SG18_22490 | -
O3-Acetyl-L-serine acetate-lyase (adding hydrogen sulfide) | O-Acetyl-L-serine + H2S2O3 + trdrd <=> Acetate + H+ + Sulfite + L-Cysteine + trdox | cytosol | 2.5.1.47, 2.5.1.49 | sgw:D7D53_04780 or sgw:D7D53_09230 or aqt:FN924_14105 | -
O-Succinylhomoserine (Thiol)-Lyase | L-Cysteine + O-Succinyl-L-homoserine => Cystathionine + Succinate + H+ | cytosol | 2.5.1.48 | sgw:D7D53_05715 | -
Protein biosynthesis | 0.5 L-Alanine + 0.25 L-Arginine + 0.5 L-Asparagine + 0.5 L-Aspartate + 0.05 L-Cysteine + 0.25 L-Glutamine + 0.5 L-Glutamate + 0.5 Glycine + 0.05 L-Histidine + 0.5 L-Isoleucine + 0.5 L-Leucine + 0.5 L-Lysine + 0.25 L-Methionine + 0.5 L-Phenylalanine + 0.25 L-Proline + 0.5 L-Serine + 0.5 L-Threonine + 0.05 L-Tryptophan + 0.25 L-Tyrosine + 0.5 L-Valine + H2O + 20 ATP => Protein biosynthesis + 20 ADP + 20 Phosphate | cytosol | - | - | -
Biomass Reaction | 0.4 Protein biosynthesis + 0.15 RNA transcription + 0.05 DNA replication + 0.05 Lipid + 0.2 Cofactor Pool + 20 H2O + 20 ATP => Biomass + 20 ADP + 20 Phosphate | cytosol | - | - | -
(S)-2-Acetolactate pyruvate-lyase (carboxylating) | 2-Hydroxyethyl-ThPP + Pyruvate <=> TPP + (2S)-2-hydroxy-2-methyl-3-oxobutanoate | cytosol | 2.2.1.6 | sor:SOR_1680 or scp:HMPREF0833_11917 | -
(S)-2-Aceto-2-hydroxybutanoate pyruvate-lyase (carboxylating) | 2-Oxobutyrate + 2-Hydroxyethyl-ThPP <=> 2-Aceto-2-hydroxybutanoate + TPP | cytosol | 2.2.1.6 | sor:SOR_1680 or scp:HMPREF0833_11917 | -
2-Acetolactate pyruvate-lyase (carboxylating) | Pyruvate + 2-Hydroxyethyl-ThPP <=> TPP + ALCTT | cytosol | 2.2.1.6 | sor:SOR_1680 or scp:HMPREF0833_11917 | -
6-Phospho-Beta-D-Glucosyl-(1->4)-D-Glucose 6-Phosphoglucohydrolase | cellobiose 6-phoshate + H2O <=> beta-D-Glucose + beta-D-Glucose 6-phosphate | cytosol | 3.2.1.86 | strn:SNAG_1664 or snt:SPT_0751 | -
N-Acetylmuramoyl-Ala amidohydrolase | N-Acetylmuramoyl-Ala + H2O <=> N-Acetyl-D-muramoate + L-Alanine | cytosol | 3.5.1.28 | cchv:BTM20_09165 or bcy:Bcer98_3449 or ssuy:YB51_3435 or aur:HMPREF9243_1865 or pmq:PM3016_5419 or aoe:Clos_2439 or stc:str2006 | -
Pled | 2 GTP <=> cdiGMP + 2 PPi + 2 H+ | cytosol | 2.7.7.65 | pek:FFJ24_001360 or tjr:TherJR_1765 or mmh:Mmah_1021 or mhor:MSHOH_2111 or wsu:WS0344 or asoc:CB4_03438 | -
precorrin-6Y C5,15-methyltransferase (decarboxylating) | Cobalt-precorrin 6B + 2 S-Adenosyl-L-methionine <=> Cobalt-precorrin 8 + CO2 + 2 S-Adenosyl-homocysteine + H+ | cytosol | 2.1.1.132 | metb:AW729_06750 or mif:Metin_0155 | -
glutathione-disulfide reductase | NADH + H+ + Oxidized glutathione <=> NAD + 2 GSH | cytosol | 1.8.1.7 | strn:SNAG_0831 or llm:llmg_2331 | -
Udp-Glucose:1,2-Diacyl-3-O-(Alpha-D-Glucopyranosyl)-Sn-Glycerol (1->2) Glucosyltransferase | 1,2-Diacyl-3-O-(alpha-D-glucopyranosyl)-sn-glycerol + UDP-glucose <=> Glcalpha1->2Glcalpha1->3acyl2Gro + UDP | cytosol | 2.4.1.208 | efu:HMPREF0351_10963 | -
Monocarboxylic acid amide amidohydrolase | Monocarboxylic acid amide + H2O <=> Carboxylic acid + NH3 | cytosol | 3.5.1.4 | fbt:D770_25305 or lagg:B0E33_10030 or vei:Veis_0353 | -
Dihydrolipoamide Dehydrogenase | NAD + Dihydrolipoamide <=> NADH + H+ + Lipoamide | cytosol | 1.8.1.4 | sor:SOR_0990 | -
PYRUVATEDECARB-RXN | Lipoamide + Pyruvate + H+ => CO2 + S-Acetyldihydrolipoamide | cytosol | 1.2.4.1 | scf:Spaf_1062 or strn:SNAG_0993 | -
3-Methyl-2-Oxobutanoate:Lipoamide Oxidoreductase(Decarboxylating And Acceptor-2-Methylpropanoylating) | H+ + 3-Methyl-2-oxobutanoate + Lipoamide => S-(2-Methylpropionyl)-dihydrolipoamide + CO2 | cytosol | 1.2.4.4 | sfc:Spiaf_2502 or sta:STHERM_c19760 | -
2-oxoisovalerate dehydrogenase, putative / 3-methyl-2-oxobutanoate dehydrogenase, putative / branched-chain alpha-keto acid dehydrogenase E1 alpha subunit, putative | 2-Oxo-3-methylvalerate + H+ + Lipoamide <=> S-(2-Methylbutanoyl)-dihydrolipoamide + CO2 | cytosol | 1.2.4.4 | sfc:Spiaf_2502 or sta:STHERM_c19760 | -
Alpha-Amylase, Amy3, Putative / 1,4-Alpha-D-Glucan Glucanohydrolase, Putative | Starch <=> Dextrin | cytosol | 3.2.1.1 | smb:smi_0750 or clt:CM240_0729 | -
Glucose 6-Phosphate Dehydrogenase (G6P-A) | NADP + 6-O-phosphonato-alpha-D-glucopyranose <=> NADPH + H+ + 6-phospho-D-glucono-1-5-lactone | cytosol | 1.1.1.49 | sor:SOR_0913 | -
ATP:N-acetyl-D-glucosamine 1-phosphotransferase | ATP + N-Acetyl-beta-D-glucosamine <=> 2-acetamido-2-deoxy-1-O-phosphonato-alpha-D-glucopyranose + ADP + H+ | cytosol | 2.7.1.162 | aro:B0909_26350 or sgn:SGRA_0649 | -
Fructokinase | ATP + D-Fructose <=> ADP + H+ + D-fructose-6-phosphate | cytosol | 2.7.1.1, 2.7.1.4 | snt:SPT_1659 | -
rxn03282 | 5beta-Cholestane-3alpha,7alpha,26-triol + NAD <=> 3alpha,7alpha-Dihydroxy-5beta-cholestan-26-al + NADH + H+ | cytosol | 1.1.1.1 | spn:SP_1855 or std:SPPN_10495 | -
Acetaldehyde oxime hydro-lyase | Aldoxime <=> R-CN + H2O | cytosol | 4.99.1.5 | noh:G5V57_16060 | -
N-acyl-L-homoserine-lactone lactonohydrolase | N-Acyl-L-homoserine lactone + H2O <=> N-Acyl-L-homoserine + H+ | cytosol | 3.1.1.81 | slp:Slip_0667 | -
Purine-Nucleoside:Phosphate Ribosyltransferase | Purine + Ribose 1-phosphate => Nebularine + Phosphate | cytosol | 2.4.2.1 | stra:ATM98_02035 or ssa:SSA_2046 or scp:HMPREF0833_10411 | -
4-(phosphonooxy)threonine:NAD oxidoreductase | NAD + 4-(Phosphonooxy)-threonine => NADH + CO2 + 3-Amino-2-oxopropyl phosphate | cytosol | 1.1.1.262 | rhj:HZY79_12550 | -
UDP-glucose:ditrans,octacis-undecaprenyl-phosphate glucose phosphotransferase | (2Z,6Z,10Z,14Z,18Z,22Z,26Z,30Z,34E,38E)-3,7,11,15,19,23,27,31,35,39,43-undecamethyltetratetraconta-2,6,10,14,18,22,26,30,34,38,42-undecaen-1-yl phosphate + UDP-glucose <=> alpha-D-Glucopyranosyl-diphospho-ditrans,octacis-undecaprenol + UMP | cytosol | 2.7.8.31 | pbor:BSF38_00473 or xtw:AB672_04655 | -
Os03g0599800 protein | UDP-L-arabinofuranose <=> UDP-L-arabinose | cytosol | 5.4.99.30 | sig:N596_06755 | -
GDP-mannose:D-Glc-beta-(1->4)-Glc-alpha-1-diphospho-ditrans,octacis-undecaprenol 3-alpha-mannosyltransferase | D-Glc-beta-(1->4)-Glc-alpha-1-diphospho-ditrans,octacis-undecaprenol + GDP-mannose <=> D-Man-alpha-(1->3)-D-Glc-beta-(1->4)-D-Glc-alpha-1-diphospho-ditrans,octacis-undecaprenol + GDP | cytosol | 2.4.1.252 | fes:HER31_17020 | -
CTP:tRNA cytidylyltransferase | tRNA with a 3' cytidine + CTP <=> tRNA with a 3' CC + PPi + H+ | cytosol | 2.7.7.72 | cni:Calni_0967 or strn:SNAG_0602 | -
ATP:tRNA adenylyltransferase | tRNA with a 3' CC + ATP <=> tRNA with a 3' CCA end + PPi + H+ | cytosol | 2.7.7.72 | cni:Calni_0967 or strn:SNAG_0602 | -
Acylphosphatase | H2O + 1,3-Bisphospho-D-glycerate => Phosphate + H+ + 3-Phosphoglycerate | cytosol | 3.6.1.7 | sor:SOR_0257 | -
NADH:(quinone-acceptor) oxidoreductase | Vitamin K + NADH + H+ <=> Reduced Vitamin K + NAD | cytosol | 1.6.5.2 | stra:ATM98_02910 | -
Atp:L-Selenomethione S-Adenosyltransferase | H2O + ATP + Selenomethionine <=> Se-Adenosylselenomethionine + Phosphate + PPi + H+ | cytosol | 2.5.1.6 | ski:D7D50_07025 | -
Histidinol dehydrogenase | H2O + 2 NAD + L-Histidinol <=> 2 NADH + 3 H+ + L-Histidine | cytosol | 1.1.1.23 | bcv:Bcav_2396 | -
palmitoyl-UDP-glucosyltransferase (monoglucosyl) | 1,2-Diacyl-sn-glycerol dihexadecanoyl + UDP-glucose <=> Monoglucosyl-1,2 dipalmitoylglycerol + UDP | cytosol | - | - | -
palmitoyl-UDP-glucosyltransferase (diglucosyl) | UDP-glucose + Monoglucosyl-1,2 dipalmitoylglycerol <=> Diglucosyl-1,2 dipalmitoylglycerol + UDP | cytosol | - | - | -
Lipid composition | 0.005 Phosphatidylglycerophosphate dihexadecanoyl + 0.005 Phosphatidylglycerophosphate ditetradecanoyl + 0.005 Phosphatidylglycerol dioctadecanoyl + 0.005 Diglucosyl-1,2 dipalmitoylglycerol + 0.005 Diglucosyl-1,2 dimyristoylglycerol + 0.005 Monoglucosyl-1,2 dipalmitoylglycerol + 0.005 Monoglucosyl-1,2 dimyristoylglycerol => Lipid | cytosol | - | - | -
DNA replication | dATP + 0.5 dCTP + TTP + 0.5 dGTP + 4 ATP + H2O => DNA replication + 4 ADP + 4 Phosphate + PPi | cytosol | - | - | -
CDP-Diacylglycerol pyrophostatase (n-C14:0) | CDP-1,2-ditetradecanoylglycerol + H2O <=> 1,2-ditetradecanoyl-sn-glycerol 3-phosphate + CMP + H+ | cytosol | 3.6.1.26 | - | -
1-tetradecanoyl-sn-glycerol 3-phosphate O-acyltransferase (n-C14:0) | 1-tetradecanoyl-sn-glycerol 3-phosphate + H+ + Myristoyl-ACP <=> 1,2-ditetradecanoyl-sn-glycerol 3-phosphate + ACP | cytosol | 2.3.1.51 | - | -
glycerol-3-phosphate acyltransferase (C14:0) | Glycerol-3-phosphate + Myristoyl-ACP <=> 1-tetradecanoyl-sn-glycerol 3-phosphate + ACP | cytosol | 2.3.1.15 | - | -
diacylglycerol kinase (n-C14:0) | 1,2-Diacyl-sn-glycerol ditetradecanoyl + ATP <=> ADP + 1,2-ditetradecanoyl-sn-glycerol 3-phosphate | cytosol | 2.7.1.107 | - | -
Protoporphyrinogen oxidase | 3 O2 + 6 H+ + ProtoporphyrinogenIX <=> Protoporphyrin + 6 H2O | cytosol | 1.3.3.4 | - | -
protoporphyrinogen oxidase anaerobic | ProtoporphyrinogenIX <=> 6 H+ + Protoporphyrin | cytosol | - | - | -
Hydrogen selenide:NADP+ oxidoreductase | 3 H2O + 3 NADPH + Selenide <=> 3 NADP + 10 H+ + Selenite | cytosol | 1.8.1.2 | - | -
RNA transcription | 0.5 CTP + 0.5 UTP + 2 ATP + 0.5 GTP + H2O => RNA transcription + 2 ADP + 2 Phosphate + PPi | cytosol | - | - | -
myristoyl-UDP-glucosyltransferase (monoglucosyl) | UDP-glucose + 1,2-Diacyl-sn-glycerol ditetradecanoyl <=> UDP + Monoglucosyl-1,2 dimyristoylglycerol | cytosol | - | - | -
myristoyl-UDP-glucosyltransferase (diglucosyl) | Monoglucosyl-1,2 dimyristoylglycerol + UDP-glucose <=> Diglucosyl-1,2 dimyristoylglycerol + UDP | cytosol | - | - | -
diacylglycerol kinase (n-C16:0) | ATP + 1,2-Diacyl-sn-glycerol dihexadecanoyl <=> ADP + 1,2-dihexadecanoyl-sn-glycerol 3-phosphate | cytosol | 2.7.1.107 | - | -
CDP-diacylglycerol synthetase (n-C16:0) | 1,2-dihexadecanoyl-sn-glycerol 3-phosphate + CTP <=> CDP-1,2-dihexadecanoylglycerol + PPi + H+ | cytosol | 2.7.7.41 | - | -
Phosphatidylglycerol synthase (n-C16:0) | Glycerol-3-phosphate + CDP-1,2-dihexadecanoylglycerol <=> CMP + Phosphatidylglycerophosphate dihexadecanoyl | cytosol | 2.7.8.5 | - | -
Phospholipase A1 (phosphatidate, n-C16:0) (periplasm) | H2O + 1,2-dihexadecanoyl-sn-glycerol 3-phosphate <=> H+ + Palmitate + 2-hexadecanoyl-sn-glycerol 3-phosphate | cytosol | 3.1.1.32 | - | -
Lysophospholipase L2 (2-acylglycerophosphotidate, n-C16:0) | 2-hexadecanoyl-sn-glycerol 3-phosphate + H2O <=> 2 H+ + Glycerol-3-phosphate + Palmitate | cytosol | 3.1.1.5 | - | -
Lysophospholipase L2 (2-acylglycerophosphotidate, n-C18:0) | 2-octadecanoyl-sn-glycerol 3-phosphate + H2O <=> 2 H+ + Glycerol-3-phosphate + ocdca | cytosol | 3.1.1.5 | - | -
Phosphatidylglycerol synthase (n-C14:0) | Glycerol-3-phosphate + CDP-1,2-ditetradecanoylglycerol <=> Phosphatidylglycerophosphate ditetradecanoyl + CMP | cytosol | 2.7.8.5 | - | -
Phospholipase A1 (phosphatidate, n-C18:0) (periplasm) | H2O + 1,2-dioctadecanoyl-sn-glycerol 3-phosphate <=> H+ + ocdca + 2-octadecanoyl-sn-glycerol 3-phosphate | cytosol | 3.1.1.32 | - | -
NCAIR synthetase and NCAIR mutase | ATP + H2CO3 + AIR => ADP + Phosphate + H+ + 5'-Phosphoribosyl-4-carboxy-5-aminoimidazole | cytosol | - | - | -
Cofactor Pool | 0.005 Fe2+ + 0.005 K+ + 0.005 BIOT + 0.005 PAN + 0.005 Pyridoxol + 0.005 Folate + 0.005 Nicotinamide + 0.005 ABEE + 0.005 Riboflavin + 0.005 Thiamin + 0.005 Co2+ + 0.005 Mn2+ + 0.005 Mg + 0.005 Na+ + 0.005 Ca2+ + 0.005 Cl- + 0.005 Acetyl-CoA + 0.0005 CoA + 0.0005 FAD + 0.005 NAD + 0.005 NADH + 0.005 NADP + 0.005 NADPH + 0.005 ATP + 0.005 ADP + 0.5 Phosphate + 0.005 PPi + 0.005 GTP + 0.005 GDP => Cofactor Pool | cytosol | - | - | -
Sodium Pump | H2O [extracellular] + ATP [cytosol] + 2 K+ [extracellular] + 3 Na+ [extracellular] <=> ADP [cytosol] + Phosphate [cytosol] + H+ [cytosol] + 2 K+ [cytosol] + 3 Na+ [cytosol] | several | 3.6.3.9, 7.2.2.l | - | -
5',5'''-P-1,P-4-tetraphosphate phosphorylase | ADP + GTP + H+ <=> H2O + Phosphate + AppppA | cytosol | - | - | -
rxn41598_c | N2 + 40 H2O + 40 ATP + 12 Reduced-ferredoxins <=> 3 H2 + 40 ADP + 40 Phosphate + 2 NH3 + 26 H+ + 12 Oxidized-ferredoxins | cytosol | 1.18.6.2 | - | -
rxn40643_c | 3 Reduced-flavodoxins + 4 O2 + 2 L-Arginine + 4 H+ <=> 2 NO + 3 Oxidized-flavodoxins + 4 H2O + 2 Citrulline | cytosol | 1.14.14.47 | - | -
biotin carboxylase | ATP + H2CO3 + Holo-[carboxylase] <=> Carboxybiotin-carboxyl-carrier protein + ADP + Phosphate + H+ | cytosol | 6.3.4.14 | stv:V470_07830 | -
Acetyl-Coa Carboxylase (Biotin-Dependent) | Acetyl-CoA + Carboxybiotin-carboxyl-carrier protein <=> Malonyl-CoA + Holo-[carboxylase] | cytosol | 6.4.1.2 | sor:SOR_1597 or std:SPPN_02695 | -
B-Ketoacyl Synthetase (Octadecanoate) | 16 NADPH + Acetyl-CoA + 23 H+ + 8 Malonyl-CoA => ocdca + 7 H2O + 16 NADP + 9 CoA + 8 CO2 | cytosol | - | - | -
B-Ketoacyl Synthetase (Palmitate, N-C16:0) | 14 NADPH + Acetyl-CoA + 20 H+ + 7 Malonyl-CoA => 6 H2O + 14 NADP + 8 CoA + 7 CO2 + Palmitate | cytosol | - | - | -
cardiolipin hydrolase (periplasm, n-C18:0) | cardiolipin tetraoctadecanoyl + H2O <=> 1,2-dioctadecanoyl-sn-glycerol 3-phosphate + Phosphatidylglycerol dioctadecanoyl | cytosol | - | - | -
cardiolipin synthase (periplasmic, n-C18:0) | 2 Phosphatidylglycerol dioctadecanoyl <=> Glycerol + cardiolipin tetraoctadecanoyl | cytosol | - | - | -

Genes: snx:SPNOXC05930, sgw:D7D53_05820, salq:SYNTR_0622, dal:Dalk_2742, sip:N597_03650, sor:SOR_1848, fer:FNB15_04195, rpe:RPE_1761, cfm:BJL90_12025, bvl:BF3285c1_0489, gur:Gura_3828, bob:GN304_01215, lpw:LpgJCM5343_16820, lpw:LpgJCM5343_16810, lga:LGAS_1750, now:GBF35_11770, noa:BKM31_32915, spv:SPH_2213, psf:PSE_3210, spv:SPH_1720, papi:SG18_22490, sor:SOR_1680, scp:HMPREF0833_11917, strn:SNAG_1664, snt:SPT_0751, cchv:BTM20_09165, bcy:Bcer98_3449, ssuy:YB51_3435, aur:HMPREF9243_1865, pmq:PM3016_5419, aoe:Clos_2439, stc:str2006, pek:FFJ24_001360, tjr:TherJR_1765, mmh:Mmah_1021, mhor:MSHOH_2111, wsu:WS0344, asoc:CB4_03438, scf:Spaf_1062, strn:SNAG_0993, metb:AW729_06750, mif:Metin_0155, strn:SNAG_0831, llm:llmg_2331, efu:HMPREF0351_10963, fbt:D770_25305, lagg:B0E33_10030, vei:Veis_0353, sor:SOR_0990, smb:smi_0750, clt:CM240_0729, sor:SOR_0913, sgw:D7D53_04780, sgw:D7D53_09230, aqt:FN924_14105, aro:B0909_26350, sgn:SGRA_0649, snt:SPT_1659, stv:V470_07830, spn:SP_1855, std:SPPN_10495, noh:G5V57_16060, slp:Slip_0667, sor:SOR_1597, std:SPPN_02695, stra:ATM98_02035, ssa:SSA_2046, scp:HMPREF0833_10411, rhj:HZY79_12550, pbor:BSF38_00473, xtw:AB672_04655, sig:N596_06755, sgw:D7D53_05715, fes:HER31_17020, cni:Calni_0967, strn:SNAG_0602, sor:SOR_0257, stra:ATM98_02910, sfc:Spiaf_2502, sta:STHERM_c19760, ski:D7D50_07025, bcv:Bcav_2396